Purine metabolism in Homo sapiens (part 2 of 2)
Subsystem of ecModel (SysBioChalmers/EnzymeConstrained_humanModels), a genome-scale metabolic model of Homo sapiens. It holds 408 reactions and 87 genes.

215. (No1) (HMR_4487No1)
   2.7503e-06 prot_Q2TB90 [extracellular] + pmet_HMR_4487 [cytosol] => dADP [cytosol] + glucose-6-phosphate [cytosol] + H+ [cytosol]
   Genes: HKDC1

216. (No1) (HMR_4421No1)
   dADP [cytosol] + H+ [cytosol] + PEP [cytosol] + 2.3501e-07 prot_P14618 [extracellular] => dATP [cytosol] + pyruvate [cytosol]
   Genes: PKM

217. (arm) (arm_HMR_4489)
   dATP + fructose => pmet_HMR_4489  (cytosol)
   Genes: HKDC1 or HK1 or HK2

218. (No1) (HMR_4489No1)
   2.7503e-06 prot_Q2TB90 [extracellular] + pmet_HMR_4489 [cytosol] => dADP [cytosol] + fructose-6-phosphate [cytosol] + H+ [cytosol]
   Genes: HKDC1

219. (arm) (arm_HMR_4480)
   ADP + dADP => pmet_HMR_4480  (cytosol)
   Genes: AK2 or ACADVL or AK6 or ACOX3 or AK1 or ACADM or AK3 or ACAD8 or AK5 or AK9 or AK4 or ACAD9

220. (No1) (HMR_4480No1)
   3.5476e-07 prot_P54819 [extracellular] + pmet_HMR_4480 [cytosol] => ATP [cytosol] + dAMP [cytosol]
   Genes: AK2

221. (arm) (arm_HMR_4632)
   dAMP + H2O => pmet_HMR_4632  (cytosol)
   Genes: NT5C2 or NT5C3A or NT5C or NT5E or NT5C3B or RBAK or NT5M

222. (No1) (HMR_4632No1)
   9.6117e-07 prot_P49902 [extracellular] + pmet_HMR_4632 [cytosol] => deoxyadenosine [cytosol] + Pi [cytosol]
   Genes: NT5C2

223. (No2) (HMR_4632No2)
   9.6117e-07 prot_Q9H0P0 [extracellular] + pmet_HMR_4632 [cytosol] => deoxyadenosine [cytosol] + Pi [cytosol]
   Genes: NT5C3A

224. (No3) (HMR_4632No3)
   2.8607e-07 prot_Q8TCD5 [extracellular] + pmet_HMR_4632 [cytosol] => deoxyadenosine [cytosol] + Pi [cytosol]
   Genes: NT5C

225. (No4) (HMR_4632No4)
   9.6117e-07 prot_P21589 [extracellular] + pmet_HMR_4632 [cytosol] => deoxyadenosine [cytosol] + Pi [cytosol]
   Genes: NT5E

226. (No5) (HMR_4632No5)
   9.6117e-07 prot_Q969T7 [extracellular] + pmet_HMR_4632 [cytosol] => deoxyadenosine [cytosol] + Pi [cytosol]
   Genes: NT5C3B

227. (No6) (HMR_4632No6)
   2.8607e-07 prot_Q9NYW8 [extracellular] + pmet_HMR_4632 [cytosol] => deoxyadenosine [cytosol] + Pi [cytosol]
   Genes: RBAK

228. (No7) (HMR_4632No7)
   2.8607e-07 prot_Q9NPB1 [extracellular] + pmet_HMR_4632 [cytosol] => deoxyadenosine [cytosol] + Pi [cytosol]
   Genes: NT5M

229. (reversible) (arm) (arm_HMR_4480_REV)
   ATP + dAMP => pmet_HMR_4480_REV  (cytosol)
   Genes: AK2 or ACADVL or AK6 or ACOX3 or AK1 or ACADM or AK3 or ACAD8 or AK5 or AK9 or AK4 or ACAD9

230. (reversible) (No1) (HMR_4480_REVNo1)
   3.1584e-07 prot_P54819 [extracellular] + pmet_HMR_4480_REV [cytosol] => ADP [cytosol] + dADP [cytosol]
   Genes: AK2

231. (reversible) (arm) (arm_HMR_4044_REV)
   ATP + dADP => pmet_HMR_4044_REV  (cytosol)
   Genes: NME1-NME2 or NME3 or NME7 or NME6 or NME1 or NME2

232. (reversible) (No1) (HMR_4044_REVNo1)
   1.0522e-06 prot_Q13232 [extracellular] + pmet_HMR_4044_REV [cytosol] => ADP [cytosol] + dATP [cytosol]
   Genes: NME3

233. (arm) (arm_HMR_4493)
   dATP + mannose => pmet_HMR_4493  (cytosol)
   Genes: HKDC1 or HK1 or HK2

234. (No1) (HMR_4493No1)
   2.7503e-06 prot_Q2TB90 [extracellular] + pmet_HMR_4493 [cytosol] => dADP [cytosol] + H+ [cytosol] + mannose-6-phosphate [cytosol]
   Genes: HKDC1

235. (No2) (HMR_4493No2)
   2.7503e-06 prot_P19367 [extracellular] + pmet_HMR_4493 [cytosol] => dADP [cytosol] + H+ [cytosol] + mannose-6-phosphate [cytosol]
   Genes: HK1

236. (No3) (HMR_4493No3)
   2.7503e-06 prot_P52789 [extracellular] + pmet_HMR_4493 [cytosol] => dADP [cytosol] + H+ [cytosol] + mannose-6-phosphate [cytosol]
   Genes: HK2

237. (arm) (arm_HMR_4496)
   dATP + glucosamine => pmet_HMR_4496  (cytosol)
   Genes: HKDC1 or HK1 or HK2

238. (No1) (HMR_4496No1)
   2.7503e-06 prot_Q2TB90 [extracellular] + pmet_HMR_4496 [cytosol] => dADP [cytosol] + glucosamine-6-phosphate [cytosol] + H+ [cytosol]
   Genes: HKDC1

239. (No2) (HMR_4496No2)
   2.7503e-06 prot_P19367 [extracellular] + pmet_HMR_4496 [cytosol] => dADP [cytosol] + glucosamine-6-phosphate [cytosol] + H+ [cytosol]
   Genes: HK1

240. (No3) (HMR_4496No3)
   2.7503e-06 prot_P52789 [extracellular] + pmet_HMR_4496 [cytosol] => dADP [cytosol] + glucosamine-6-phosphate [cytosol] + H+ [cytosol]
   Genes: HK2

241. (arm) (arm_HMR_4044)
   ADP + dATP => pmet_HMR_4044  (cytosol)
   Genes: NME1-NME2 or NME3 or NME7 or NME6 or NME1 or NME2

242. (No1) (HMR_4044No1)
   1.9841e-07 prot_Q13232 [extracellular] + pmet_HMR_4044 [cytosol] => ATP [cytosol] + dADP [cytosol]
   Genes: NME3

243. (No2) (HMR_4044No2)
   1.9841e-07 prot_Q9Y5B8 [extracellular] + pmet_HMR_4044 [cytosol] => ATP [cytosol] + dADP [cytosol]
   Genes: NME7

244. (No3) (HMR_4044No3)
   1.9841e-07 prot_O75414 [extracellular] + pmet_HMR_4044 [cytosol] => ATP [cytosol] + dADP [cytosol]
   Genes: NME6

245. (No4) (HMR_4044No4)
   1.9841e-07 prot_P15531 [extracellular] + pmet_HMR_4044 [cytosol] => ATP [cytosol] + dADP [cytosol]
   Genes: NME1

246. (No5) (HMR_4044No5)
   1.9841e-07 prot_P22392 [extracellular] + pmet_HMR_4044 [cytosol] => ATP [cytosol] + dADP [cytosol]
   Genes: NME2

247. (reversible) (No2) (HMR_4044_REVNo2)
   1.0522e-06 prot_Q9Y5B8 [extracellular] + pmet_HMR_4044_REV [cytosol] => ADP [cytosol] + dATP [cytosol]
   Genes: NME7

248. (reversible) (No3) (HMR_4044_REVNo3)
   1.0522e-06 prot_O75414 [extracellular] + pmet_HMR_4044_REV [cytosol] => ADP [cytosol] + dATP [cytosol]
   Genes: NME6

249. (reversible) (No4) (HMR_4044_REVNo4)
   1.0522e-06 prot_P15531 [extracellular] + pmet_HMR_4044_REV [cytosol] => ADP [cytosol] + dATP [cytosol]
   Genes: NME1

250. (reversible) (No5) (HMR_4044_REVNo5)
   1.0522e-06 prot_P22392 [extracellular] + pmet_HMR_4044_REV [cytosol] => ADP [cytosol] + dATP [cytosol]
   Genes: NME2

251. (reversible) (No2) (HMR_4480_REVNo2)
   6.825e-06 prot_P49748 [extracellular] + pmet_HMR_4480_REV [cytosol] => ADP [cytosol] + dADP [cytosol]
   Genes: ACADVL

252. (reversible) (No3) (HMR_4480_REVNo3)
   3.1584e-07 prot_Q9Y3D8 [extracellular] + pmet_HMR_4480_REV [cytosol] => ADP [cytosol] + dADP [cytosol]
   Genes: AK6

253. (reversible) (No4) (HMR_4480_REVNo4)
   12.8601 prot_O15254 [extracellular] + pmet_HMR_4480_REV [cytosol] => ADP [cytosol] + dADP [cytosol]
   Genes: ACOX3

254. (reversible) (No5) (HMR_4480_REVNo5)
   3.1584e-07 prot_P00568 [extracellular] + pmet_HMR_4480_REV [cytosol] => ADP [cytosol] + dADP [cytosol]
   Genes: AK1

255. (reversible) (No6) (HMR_4480_REVNo6)
   1.4468e-05 prot_P11310 [extracellular] + pmet_HMR_4480_REV [cytosol] => ADP [cytosol] + dADP [cytosol]
   Genes: ACADM

256. (reversible) (No7) (HMR_4480_REVNo7)
   2.3742e-06 prot_Q9UIJ7 [extracellular] + pmet_HMR_4480_REV [cytosol] => ADP [cytosol] + dADP [cytosol]
   Genes: AK3

257. (reversible) (No8) (HMR_4480_REVNo8)
   2.8637e-08 prot_Q9UKU7 [extracellular] + pmet_HMR_4480_REV [cytosol] => ADP [cytosol] + dADP [cytosol]
   Genes: ACAD8

258. (reversible) (No9) (HMR_4480_REVNo9)
   3.1584e-07 prot_Q9Y6K8 [extracellular] + pmet_HMR_4480_REV [cytosol] => ADP [cytosol] + dADP [cytosol]
   Genes: AK5

259. (reversible) (No10) (HMR_4480_REVNo10)
   5.5556e-07 prot_Q5TCS8 [extracellular] + pmet_HMR_4480_REV [cytosol] => ADP [cytosol] + dADP [cytosol]
   Genes: AK9

260. (reversible) (No11) (HMR_4480_REVNo11)
   1.0522e-06 prot_P27144 [extracellular] + pmet_HMR_4480_REV [cytosol] => ADP [cytosol] + dADP [cytosol]
   Genes: AK4

261. (reversible) (No12) (HMR_4480_REVNo12)
   2.8637e-08 prot_Q9H845 [extracellular] + pmet_HMR_4480_REV [cytosol] => ADP [cytosol] + dADP [cytosol]
   Genes: ACAD9

262. (No2) (HMR_4480No2)
   pmet_HMR_4480 [cytosol] + 6.825e-06 prot_P49748 [extracellular] => ATP [cytosol] + dAMP [cytosol]
   Genes: ACADVL

263. (No3) (HMR_4480No3)
   3.5476e-07 prot_Q9Y3D8 [extracellular] + pmet_HMR_4480 [cytosol] => ATP [cytosol] + dAMP [cytosol]
   Genes: AK6

264. (No4) (HMR_4480No4)
   pmet_HMR_4480 [cytosol] + 12.8601 prot_O15254 [extracellular] => ATP [cytosol] + dAMP [cytosol]
   Genes: ACOX3

265. (No5) (HMR_4480No5)
   3.5476e-07 prot_P00568 [extracellular] + pmet_HMR_4480 [cytosol] => ATP [cytosol] + dAMP [cytosol]
   Genes: AK1

266. (No6) (HMR_4480No6)
   1.4468e-05 prot_P11310 [extracellular] + pmet_HMR_4480 [cytosol] => ATP [cytosol] + dAMP [cytosol]
   Genes: ACADM

267. (No7) (HMR_4480No7)
   2.3742e-06 prot_Q9UIJ7 [extracellular] + pmet_HMR_4480 [cytosol] => ATP [cytosol] + dAMP [cytosol]
   Genes: AK3

268. (No8) (HMR_4480No8)
   2.8637e-08 prot_Q9UKU7 [extracellular] + pmet_HMR_4480 [cytosol] => ATP [cytosol] + dAMP [cytosol]
   Genes: ACAD8

269. (No9) (HMR_4480No9)
   3.5476e-07 prot_Q9Y6K8 [extracellular] + pmet_HMR_4480 [cytosol] => ATP [cytosol] + dAMP [cytosol]
   Genes: AK5

270. (No10) (HMR_4480No10)
   5.5556e-07 prot_Q5TCS8 [extracellular] + pmet_HMR_4480 [cytosol] => ATP [cytosol] + dAMP [cytosol]
   Genes: AK9

271. (No11) (HMR_4480No11)
   1.9841e-07 prot_P27144 [extracellular] + pmet_HMR_4480 [cytosol] => ATP [cytosol] + dAMP [cytosol]
   Genes: AK4

272. (No12) (HMR_4480No12)
   2.8637e-08 prot_Q9H845 [extracellular] + pmet_HMR_4480 [cytosol] => ATP [cytosol] + dAMP [cytosol]
   Genes: ACAD9

273. (No2) (HMR_4489No2)
   2.7503e-06 prot_P19367 [extracellular] + pmet_HMR_4489 [cytosol] => dADP [cytosol] + fructose-6-phosphate [cytosol] + H+ [cytosol]
   Genes: HK1

274. (No3) (HMR_4489No3)
   2.7503e-06 prot_P52789 [extracellular] + pmet_HMR_4489 [cytosol] => dADP [cytosol] + fructose-6-phosphate [cytosol] + H+ [cytosol]
   Genes: HK2

275. (No2) (HMR_4487No2)
   2.7503e-06 prot_P19367 [extracellular] + pmet_HMR_4487 [cytosol] => dADP [cytosol] + glucose-6-phosphate [cytosol] + H+ [cytosol]
   Genes: HK1

276. (No3) (HMR_4487No3)
   2.7503e-06 prot_P52789 [extracellular] + pmet_HMR_4487 [cytosol] => dADP [cytosol] + glucose-6-phosphate [cytosol] + H+ [cytosol]
   Genes: HK2

277. (No2) (HMR_4611No2)
   pmet_HMR_4611 [cytosol] + 0.00095785 prot_P10599 [extracellular] + 0.00095785 prot_P23921 [extracellular] + 0.00095785 prot_P31350 [extracellular] + 0.00095785 prot_Q7LG56 [extracellular] => dATP [cytosol] + H2O [cytosol] + oxidized thioredoxin [cytosol]
   Genes: TXN and RRM2B and RRM1 and RRM2

278. (arm) (arm_HMR_4612)
   ADP + thioredoxin => pmet_HMR_4612  (cytosol)
   Genes: (TXN2 or TXN) and RRM2B and RRM1 and RRM2

279. (No1) (HMR_4612No1)
   0.00095785 prot_Q99757 [extracellular] + pmet_HMR_4612 [cytosol] => dADP [cytosol] + H2O [cytosol] + oxidized thioredoxin [cytosol]
   Genes: TXN2

280. (No2) (HMR_4612No2)
   0.00095785 prot_P10599 [extracellular] + 0.00095785 prot_P23921 [extracellular] + 0.00095785 prot_P31350 [extracellular] + 0.00095785 prot_Q7LG56 [extracellular] + pmet_HMR_4612 [cytosol] => dADP [cytosol] + H2O [cytosol] + oxidized thioredoxin [cytosol]
   Genes: TXN and RRM2B and RRM1 and RRM2

281. (arm) (arm_HMR_4614)
   GTP + thioredoxin => pmet_HMR_4614  (cytosol)
   Genes: (TXN2 or TXN) and RRM2B and RRM1 and RRM2

282. (No1) (HMR_4614No1)
   0.00095785 prot_Q99757 [extracellular] + pmet_HMR_4614 [cytosol] => dGTP [cytosol] + H2O [cytosol] + oxidized thioredoxin [cytosol]
   Genes: TXN2

283. (No2) (HMR_4614No2)
   0.00095785 prot_P10599 [extracellular] + 0.00095785 prot_P23921 [extracellular] + 0.00095785 prot_P31350 [extracellular] + 0.00095785 prot_Q7LG56 [extracellular] + pmet_HMR_4614 [cytosol] => dGTP [cytosol] + H2O [cytosol] + oxidized thioredoxin [cytosol]
   Genes: TXN and RRM2B and RRM1 and RRM2

284. (arm) (arm_HMR_4615)
   GDP + thioredoxin => pmet_HMR_4615  (cytosol)
   Genes: (TXN2 or TXN) and RRM2B and RRM1 and RRM2

285. (No1) (HMR_4615No1)
   0.00095785 prot_Q99757 [extracellular] + pmet_HMR_4615 [cytosol] => dGDP [cytosol] + H2O [cytosol] + oxidized thioredoxin [cytosol]
   Genes: TXN2

286. (No2) (HMR_4615No2)
   0.00095785 prot_P10599 [extracellular] + 0.00095785 prot_P23921 [extracellular] + 0.00095785 prot_P31350 [extracellular] + 0.00095785 prot_Q7LG56 [extracellular] + pmet_HMR_4615 [cytosol] => dGDP [cytosol] + H2O [cytosol] + oxidized thioredoxin [cytosol]
   Genes: TXN and RRM2B and RRM1 and RRM2

287. (arm) (arm_HMR_4617)
   CTP + thioredoxin => pmet_HMR_4617  (cytosol)
   Genes: (TXN2 or TXN) and RRM2B and RRM1 and RRM2

288. (No1) (HMR_4617No1)
   0.00095785 prot_Q99757 [extracellular] + pmet_HMR_4617 [cytosol] => dCTP [cytosol] + H2O [cytosol] + oxidized thioredoxin [cytosol]
   Genes: TXN2

289. (No2) (HMR_4617No2)
   0.00095785 prot_P10599 [extracellular] + 0.00095785 prot_P23921 [extracellular] + 0.00095785 prot_P31350 [extracellular] + 0.00095785 prot_Q7LG56 [extracellular] + pmet_HMR_4617 [cytosol] => dCTP [cytosol] + H2O [cytosol] + oxidized thioredoxin [cytosol]
   Genes: TXN and RRM2B and RRM1 and RRM2

290. (arm) (arm_HMR_4618)
   thioredoxin + UTP => pmet_HMR_4618  (cytosol)
   Genes: (TXN2 or TXN) and RRM2B and RRM1 and RRM2

291. (No1) (HMR_4618No1)
   0.00095785 prot_Q99757 [extracellular] + pmet_HMR_4618 [cytosol] => dUTP [cytosol] + H2O [cytosol] + oxidized thioredoxin [cytosol]
   Genes: TXN2

292. (No2) (HMR_4618No2)
   0.00095785 prot_P10599 [extracellular] + 0.00095785 prot_P23921 [extracellular] + 0.00095785 prot_P31350 [extracellular] + 0.00095785 prot_Q7LG56 [extracellular] + pmet_HMR_4618 [cytosol] => dUTP [cytosol] + H2O [cytosol] + oxidized thioredoxin [cytosol]
   Genes: TXN and RRM2B and RRM1 and RRM2

293. (arm) (arm_HMR_4619)
   CDP + thioredoxin => pmet_HMR_4619  (cytosol)
   Genes: (TXN2 or TXN) and RRM2B and RRM1 and RRM2

294. (No1) (HMR_4619No1)
   0.00095785 prot_Q99757 [extracellular] + pmet_HMR_4619 [cytosol] => dCDP [cytosol] + H2O [cytosol] + oxidized thioredoxin [cytosol]
   Genes: TXN2

295. (No2) (HMR_4619No2)
   0.00095785 prot_P10599 [extracellular] + 0.00095785 prot_P23921 [extracellular] + 0.00095785 prot_P31350 [extracellular] + 0.00095785 prot_Q7LG56 [extracellular] + pmet_HMR_4619 [cytosol] => dCDP [cytosol] + H2O [cytosol] + oxidized thioredoxin [cytosol]
   Genes: TXN and RRM2B and RRM1 and RRM2

296. (arm) (arm_HMR_4621)
   thioredoxin + UDP => pmet_HMR_4621  (cytosol)
   Genes: (TXN2 or TXN) and RRM2B and RRM1 and RRM2

297. (No1) (HMR_4621No1)
   0.00095785 prot_Q99757 [extracellular] + pmet_HMR_4621 [cytosol] => dUDP [cytosol] + H2O [cytosol] + oxidized thioredoxin [cytosol]
   Genes: TXN2

298. (No2) (HMR_4621No2)
   0.00095785 prot_P10599 [extracellular] + 0.00095785 prot_P23921 [extracellular] + 0.00095785 prot_P31350 [extracellular] + 0.00095785 prot_Q7LG56 [extracellular] + pmet_HMR_4621 [cytosol] => dUDP [cytosol] + H2O [cytosol] + oxidized thioredoxin [cytosol]
   Genes: TXN and RRM2B and RRM1 and RRM2

299. (No1) (HMR_4808No1)
   ATP [cytosol] + glutamine [cytosol] + H2O [cytosol] + N-formyl-GAR [cytosol] + 0.0055556 prot_O15067 [extracellular] => 5-phosphoribosylformylglycinamidine [cytosol] + ADP [cytosol] + glutamate [cytosol] + H+ [cytosol] + Pi [cytosol]
   Genes: PFAS

300. (No1) (HMR_4802No1)
   5-phosphoribosylformylglycinamidine [cytosol] + ATP [cytosol] + 3.7037e-05 prot_P22102 [extracellular] => ADP [cytosol] + AIR [cytosol] + 2 H+ [cytosol] + Pi [cytosol]
   Genes: GART

301. (reversible) (No1) (HMR_4804_REVNo1)
   AIR [cytosol] + CO2 [cytosol] + 3.6075e-06 prot_P22234 [extracellular] => 5-phosphoribosyl-4-carboxy-5-aminoimidazole [cytosol] + H+ [cytosol]
   Genes: PAICS

302. (No1) (HMR_4804No1)
   5-phosphoribosyl-4-carboxy-5-aminoimidazole [cytosol] + H+ [cytosol] + 6.9444e-06 prot_P22234 [extracellular] => AIR [cytosol] + CO2 [cytosol]
   Genes: PAICS

303. (No1) (HMR_4810No1)
   5-phosphoribosyl-4-carboxy-5-aminoimidazole [cytosol] + aspartate [cytosol] + ATP [cytosol] + 6.9444e-06 prot_P22234 [extracellular] => ADP [cytosol] + H+ [cytosol] + Pi [cytosol] + SAICAR [cytosol]
   Genes: PAICS

304. (arm) (arm_HMR_5301)
   GTP + uridine => pmet_HMR_5301  (cytosol)
   Genes: UCK1 or UCK2 or UCKL1

305. (No1) (HMR_5301No1)
   pmet_HMR_5301 [cytosol] + 8.6806e-05 prot_Q9HA47 [extracellular] => GDP [cytosol] + H+ [cytosol] + UMP [cytosol]
   Genes: UCK1

306. (No2) (HMR_5301No2)
   pmet_HMR_5301 [cytosol] + 8.6806e-05 prot_Q9BZX2 [extracellular] => GDP [cytosol] + H+ [cytosol] + UMP [cytosol]
   Genes: UCK2

307. (No3) (HMR_5301No3)
   pmet_HMR_5301 [cytosol] + 8.6806e-05 prot_Q9NWZ5 [extracellular] => GDP [cytosol] + H+ [cytosol] + UMP [cytosol]
   Genes: UCKL1

308. (arm) (arm_HMR_7144)
   ADP-ribose + H2O => pmet_HMR_7144  (cytosol)
   Genes: TRPM2 or NUDT5 or ADPRM or NUDT9

309. (No1) (HMR_7144No1)
   pmet_HMR_7144 [cytosol] + 7.9365e-06 prot_O94759 [extracellular] => AMP [cytosol] + 2 H+ [cytosol] + ribose-5-phosphate [cytosol]
   Genes: TRPM2

310. (No2) (HMR_7144No2)
   pmet_HMR_7144 [cytosol] + 7.9365e-06 prot_Q9UKK9 [extracellular] => AMP [cytosol] + 2 H+ [cytosol] + ribose-5-phosphate [cytosol]
   Genes: NUDT5

311. (No3) (HMR_7144No3)
   pmet_HMR_7144 [cytosol] + 7.9365e-06 prot_Q3LIE5 [extracellular] => AMP [cytosol] + 2 H+ [cytosol] + ribose-5-phosphate [cytosol]
   Genes: ADPRM

312. (No4) (HMR_7144No4)
   pmet_HMR_7144 [cytosol] + 7.9365e-06 prot_Q9BW91 [extracellular] => AMP [cytosol] + 2 H+ [cytosol] + ribose-5-phosphate [cytosol]
   Genes: NUDT9

313. (arm) (arm_HMR_4016)
   ADP + GTP => pmet_HMR_4016  (cytosol)
   Genes: NME1-NME2 or NME3 or NME7 or NME6 or NME1 or NME2

314. (No1) (HMR_4016No1)
   pmet_HMR_4016 [cytosol] + 5.623e-06 prot_Q13232 [extracellular] => ATP [cytosol] + GDP [cytosol]
   Genes: NME3

315. (No2) (HMR_4016No2)
   pmet_HMR_4016 [cytosol] + 5.623e-06 prot_Q9Y5B8 [extracellular] => ATP [cytosol] + GDP [cytosol]
   Genes: NME7

316. (No3) (HMR_4016No3)
   pmet_HMR_4016 [cytosol] + 5.623e-06 prot_O75414 [extracellular] => ATP [cytosol] + GDP [cytosol]
   Genes: NME6

317. (No4) (HMR_4016No4)
   pmet_HMR_4016 [cytosol] + 5.623e-06 prot_P15531 [extracellular] => ATP [cytosol] + GDP [cytosol]
   Genes: NME1

318. (No5) (HMR_4016No5)
   pmet_HMR_4016 [cytosol] + 5.623e-06 prot_P22392 [extracellular] => ATP [cytosol] + GDP [cytosol]
   Genes: NME2

319. (arm) (arm_HMR_4018)
   ADP + GTP => pmet_HMR_4018  (mitochondria)
   Genes: NME1-NME2 or NME3 or NME7 or NME6 or NME1 or NME2

320. (No1) (HMR_4018No1)
   5.623e-06 prot_Q13232 [extracellular] + pmet_HMR_4018 [mitochondria] => ATP [mitochondria] + GDP [mitochondria]
   Genes: NME3

321. (No2) (HMR_4018No2)
   5.623e-06 prot_Q9Y5B8 [extracellular] + pmet_HMR_4018 [mitochondria] => ATP [mitochondria] + GDP [mitochondria]
   Genes: NME7

322. (No3) (HMR_4018No3)
   5.623e-06 prot_O75414 [extracellular] + pmet_HMR_4018 [mitochondria] => ATP [mitochondria] + GDP [mitochondria]
   Genes: NME6

323. (No4) (HMR_4018No4)
   5.623e-06 prot_P15531 [extracellular] + pmet_HMR_4018 [mitochondria] => ATP [mitochondria] + GDP [mitochondria]
   Genes: NME1

324. (No5) (HMR_4018No5)
   5.623e-06 prot_P22392 [extracellular] + pmet_HMR_4018 [mitochondria] => ATP [mitochondria] + GDP [mitochondria]
   Genes: NME2

325. (arm) (arm_HMR_4420)
   ADP + dATP => pmet_HMR_4420  (mitochondria)
   Genes: NME1-NME2 or NME3 or NME7 or NME6 or NME1 or NME2

326. (No1) (HMR_4420No1)
   1.9841e-07 prot_Q13232 [extracellular] + pmet_HMR_4420 [mitochondria] => ATP [mitochondria] + dADP [mitochondria]
   Genes: NME3

327. (No2) (HMR_4420No2)
   1.9841e-07 prot_Q9Y5B8 [extracellular] + pmet_HMR_4420 [mitochondria] => ATP [mitochondria] + dADP [mitochondria]
   Genes: NME7

328. (No3) (HMR_4420No3)
   1.9841e-07 prot_O75414 [extracellular] + pmet_HMR_4420 [mitochondria] => ATP [mitochondria] + dADP [mitochondria]
   Genes: NME6

329. (No4) (HMR_4420No4)
   1.9841e-07 prot_P15531 [extracellular] + pmet_HMR_4420 [mitochondria] => ATP [mitochondria] + dADP [mitochondria]
   Genes: NME1

330. (No5) (HMR_4420No5)
   1.9841e-07 prot_P22392 [extracellular] + pmet_HMR_4420 [mitochondria] => ATP [mitochondria] + dADP [mitochondria]
   Genes: NME2

331. (arm) (arm_HMR_4572)
   ADP + dGTP => pmet_HMR_4572  (mitochondria)
   Genes: NME1-NME2 or NME3 or NME7 or NME6 or NME1 or NME2

332. (No1) (HMR_4572No1)
   1.9841e-07 prot_Q13232 [extracellular] + pmet_HMR_4572 [mitochondria] => ATP [mitochondria] + dGDP [mitochondria]
   Genes: NME3

333. (No2) (HMR_4572No2)
   1.9841e-07 prot_Q9Y5B8 [extracellular] + pmet_HMR_4572 [mitochondria] => ATP [mitochondria] + dGDP [mitochondria]
   Genes: NME7

334. (No3) (HMR_4572No3)
   1.9841e-07 prot_O75414 [extracellular] + pmet_HMR_4572 [mitochondria] => ATP [mitochondria] + dGDP [mitochondria]
   Genes: NME6

335. (No4) (HMR_4572No4)
   1.9841e-07 prot_P15531 [extracellular] + pmet_HMR_4572 [mitochondria] => ATP [mitochondria] + dGDP [mitochondria]
   Genes: NME1

336. (No5) (HMR_4572No5)
   1.9841e-07 prot_P22392 [extracellular] + pmet_HMR_4572 [mitochondria] => ATP [mitochondria] + dGDP [mitochondria]
   Genes: NME2

337. (reversible) (arm) (arm_HMR_4002_REV)
   AMP + ATP => pmet_HMR_4002_REV  (cytosol)
   Genes: AK2 or AK6 or AK1 or AK3 or AK5 or AK9 or AK4 or TAF9

338. (reversible) (No1) (HMR_4002_REVNo1)
   3.1584e-07 prot_P54819 [extracellular] + pmet_HMR_4002_REV [cytosol] => 2 ADP [cytosol]
   Genes: AK2

339. (reversible) (No2) (HMR_4002_REVNo2)
   3.1584e-07 prot_Q9Y3D8 [extracellular] + pmet_HMR_4002_REV [cytosol] => 2 ADP [cytosol]
   Genes: AK6

340. (reversible) (No3) (HMR_4002_REVNo3)
   3.1584e-07 prot_P00568 [extracellular] + pmet_HMR_4002_REV [cytosol] => 2 ADP [cytosol]
   Genes: AK1

341. (reversible) (No4) (HMR_4002_REVNo4)
   2.3742e-06 prot_Q9UIJ7 [extracellular] + pmet_HMR_4002_REV [cytosol] => 2 ADP [cytosol]
   Genes: AK3

342. (reversible) (No5) (HMR_4002_REVNo5)
   3.1584e-07 prot_Q9Y6K8 [extracellular] + pmet_HMR_4002_REV [cytosol] => 2 ADP [cytosol]
   Genes: AK5

343. (reversible) (No6) (HMR_4002_REVNo6)
   1.0522e-06 prot_Q5TCS8 [extracellular] + pmet_HMR_4002_REV [cytosol] => 2 ADP [cytosol]
   Genes: AK9

344. (reversible) (No7) (HMR_4002_REVNo7)
   1.0522e-06 prot_P27144 [extracellular] + pmet_HMR_4002_REV [cytosol] => 2 ADP [cytosol]
   Genes: AK4

345. (reversible) (arm) (arm_HMR_4004_REV)
   AMP + ATP => pmet_HMR_4004_REV  (mitochondria)
   Genes: AK2 or AK6 or AK1 or AK3 or AK5 or AK9 or AK4 or TAF9

346. (reversible) (No1) (HMR_4004_REVNo1)
   3.1584e-07 prot_P54819 [extracellular] + pmet_HMR_4004_REV [mitochondria] => 2 ADP [mitochondria]
   Genes: AK2

347. (reversible) (No2) (HMR_4004_REVNo2)
   3.1584e-07 prot_Q9Y3D8 [extracellular] + pmet_HMR_4004_REV [mitochondria] => 2 ADP [mitochondria]
   Genes: AK6

348. (reversible) (No3) (HMR_4004_REVNo3)
   3.1584e-07 prot_P00568 [extracellular] + pmet_HMR_4004_REV [mitochondria] => 2 ADP [mitochondria]
   Genes: AK1

349. (reversible) (No4) (HMR_4004_REVNo4)
   2.3742e-06 prot_Q9UIJ7 [extracellular] + pmet_HMR_4004_REV [mitochondria] => 2 ADP [mitochondria]
   Genes: AK3

350. (reversible) (No5) (HMR_4004_REVNo5)
   3.1584e-07 prot_Q9Y6K8 [extracellular] + pmet_HMR_4004_REV [mitochondria] => 2 ADP [mitochondria]
   Genes: AK5

351. (reversible) (No6) (HMR_4004_REVNo6)
   1.0522e-06 prot_Q5TCS8 [extracellular] + pmet_HMR_4004_REV [mitochondria] => 2 ADP [mitochondria]
   Genes: AK9

352. (reversible) (No7) (HMR_4004_REVNo7)
   1.0522e-06 prot_P27144 [extracellular] + pmet_HMR_4004_REV [mitochondria] => 2 ADP [mitochondria]
   Genes: AK4

353. (reversible) (arm) (arm_HMR_4016_REV)
   ATP + GDP => pmet_HMR_4016_REV  (cytosol)
   Genes: NME1-NME2 or NME3 or NME7 or NME6 or NME1 or NME2

354. (reversible) (No1) (HMR_4016_REVNo1)
   1.0522e-06 prot_Q13232 [extracellular] + pmet_HMR_4016_REV [cytosol] => ADP [cytosol] + GTP [cytosol]
   Genes: NME3

355. (reversible) (No2) (HMR_4016_REVNo2)
   1.0522e-06 prot_Q9Y5B8 [extracellular] + pmet_HMR_4016_REV [cytosol] => ADP [cytosol] + GTP [cytosol]
   Genes: NME7

356. (reversible) (No3) (HMR_4016_REVNo3)
   1.0522e-06 prot_O75414 [extracellular] + pmet_HMR_4016_REV [cytosol] => ADP [cytosol] + GTP [cytosol]
   Genes: NME6

357. (reversible) (No4) (HMR_4016_REVNo4)
   1.0522e-06 prot_P15531 [extracellular] + pmet_HMR_4016_REV [cytosol] => ADP [cytosol] + GTP [cytosol]
   Genes: NME1

358. (reversible) (No5) (HMR_4016_REVNo5)
   1.0522e-06 prot_P22392 [extracellular] + pmet_HMR_4016_REV [cytosol] => ADP [cytosol] + GTP [cytosol]
   Genes: NME2

359. (reversible) (arm) (arm_HMR_4018_REV)
   ATP + GDP => pmet_HMR_4018_REV  (mitochondria)
   Genes: NME1-NME2 or NME3 or NME7 or NME6 or NME1 or NME2

360. (reversible) (No1) (HMR_4018_REVNo1)
   1.0522e-06 prot_Q13232 [extracellular] + pmet_HMR_4018_REV [mitochondria] => ADP [mitochondria] + GTP [mitochondria]
   Genes: NME3

361. (reversible) (No2) (HMR_4018_REVNo2)
   1.0522e-06 prot_Q9Y5B8 [extracellular] + pmet_HMR_4018_REV [mitochondria] => ADP [mitochondria] + GTP [mitochondria]
   Genes: NME7

362. (reversible) (No3) (HMR_4018_REVNo3)
   1.0522e-06 prot_O75414 [extracellular] + pmet_HMR_4018_REV [mitochondria] => ADP [mitochondria] + GTP [mitochondria]
   Genes: NME6

363. (reversible) (No4) (HMR_4018_REVNo4)
   1.0522e-06 prot_P15531 [extracellular] + pmet_HMR_4018_REV [mitochondria] => ADP [mitochondria] + GTP [mitochondria]
   Genes: NME1

364. (reversible) (No5) (HMR_4018_REVNo5)
   1.0522e-06 prot_P22392 [extracellular] + pmet_HMR_4018_REV [mitochondria] => ADP [mitochondria] + GTP [mitochondria]
   Genes: NME2

365. (arm) (arm_HMR_4486)
   glucose + ITP => pmet_HMR_4486  (cytosol)
   Genes: HKDC1 or HK1 or HK2

366. (No1) (HMR_4486No1)
   2.7503e-06 prot_Q2TB90 [extracellular] + pmet_HMR_4486 [cytosol] => glucose-6-phosphate [cytosol] + H+ [cytosol] + IDP [cytosol]
   Genes: HKDC1

367. (reversible) (arm) (arm_HMR_4291_REV)
   ATP + IDP => pmet_HMR_4291_REV  (cytosol)
   Genes: NME1-NME2 or NME3 or NME7 or NME6 or NME1 or NME2

368. (reversible) (No1) (HMR_4291_REVNo1)
   1.0522e-06 prot_Q13232 [extracellular] + pmet_HMR_4291_REV [cytosol] => ADP [cytosol] + ITP [cytosol]
   Genes: NME3

369. (arm) (arm_HMR_4488)
   fructose + ITP => pmet_HMR_4488  (cytosol)
   Genes: HKDC1 or HK1 or HK2

370. (No1) (HMR_4488No1)
   2.7503e-06 prot_Q2TB90 [extracellular] + pmet_HMR_4488 [cytosol] => fructose-6-phosphate [cytosol] + H+ [cytosol] + IDP [cytosol]
   Genes: HKDC1

371. (No2) (HMR_4488No2)
   2.7503e-06 prot_P19367 [extracellular] + pmet_HMR_4488 [cytosol] => fructose-6-phosphate [cytosol] + H+ [cytosol] + IDP [cytosol]
   Genes: HK1

372. (No3) (HMR_4488No3)
   2.7503e-06 prot_P52789 [extracellular] + pmet_HMR_4488 [cytosol] => fructose-6-phosphate [cytosol] + H+ [cytosol] + IDP [cytosol]
   Genes: HK2

373. (arm) (arm_HMR_4492)
   ITP + mannose => pmet_HMR_4492  (cytosol)
   Genes: HKDC1 or HK1 or HK2

374. (No1) (HMR_4492No1)
   2.7503e-06 prot_Q2TB90 [extracellular] + pmet_HMR_4492 [cytosol] => H+ [cytosol] + IDP [cytosol] + mannose-6-phosphate [cytosol]
   Genes: HKDC1

375. (No2) (HMR_4492No2)
   2.7503e-06 prot_P19367 [extracellular] + pmet_HMR_4492 [cytosol] => H+ [cytosol] + IDP [cytosol] + mannose-6-phosphate [cytosol]
   Genes: HK1

376. (No3) (HMR_4492No3)
   2.7503e-06 prot_P52789 [extracellular] + pmet_HMR_4492 [cytosol] => H+ [cytosol] + IDP [cytosol] + mannose-6-phosphate [cytosol]
   Genes: HK2

377. (arm) (arm_HMR_4495)
   glucosamine + ITP => pmet_HMR_4495  (cytosol)
   Genes: HKDC1 or HK1 or HK2

378. (No1) (HMR_4495No1)
   2.7503e-06 prot_Q2TB90 [extracellular] + pmet_HMR_4495 [cytosol] => glucosamine-6-phosphate [cytosol] + H+ [cytosol] + IDP [cytosol]
   Genes: HKDC1

379. (No2) (HMR_4495No2)
   2.7503e-06 prot_P19367 [extracellular] + pmet_HMR_4495 [cytosol] => glucosamine-6-phosphate [cytosol] + H+ [cytosol] + IDP [cytosol]
   Genes: HK1

380. (No3) (HMR_4495No3)
   2.7503e-06 prot_P52789 [extracellular] + pmet_HMR_4495 [cytosol] => glucosamine-6-phosphate [cytosol] + H+ [cytosol] + IDP [cytosol]
   Genes: HK2

381. (arm) (arm_HMR_4291)
   ADP + ITP => pmet_HMR_4291  (cytosol)
   Genes: NME1-NME2 or NME3 or NME7 or NME6 or NME1 or NME2

382. (No1) (HMR_4291No1)
   1.9841e-07 prot_Q13232 [extracellular] + pmet_HMR_4291 [cytosol] => ATP [cytosol] + IDP [cytosol]
   Genes: NME3

383. (No2) (HMR_4291No2)
   1.9841e-07 prot_Q9Y5B8 [extracellular] + pmet_HMR_4291 [cytosol] => ATP [cytosol] + IDP [cytosol]
   Genes: NME7

384. (No3) (HMR_4291No3)
   1.9841e-07 prot_O75414 [extracellular] + pmet_HMR_4291 [cytosol] => ATP [cytosol] + IDP [cytosol]
   Genes: NME6

385. (No4) (HMR_4291No4)
   1.9841e-07 prot_P15531 [extracellular] + pmet_HMR_4291 [cytosol] => ATP [cytosol] + IDP [cytosol]
   Genes: NME1

386. (No5) (HMR_4291No5)
   1.9841e-07 prot_P22392 [extracellular] + pmet_HMR_4291 [cytosol] => ATP [cytosol] + IDP [cytosol]
   Genes: NME2

387. (reversible) (No2) (HMR_4291_REVNo2)
   1.0522e-06 prot_Q9Y5B8 [extracellular] + pmet_HMR_4291_REV [cytosol] => ADP [cytosol] + ITP [cytosol]
   Genes: NME7

388. (reversible) (No3) (HMR_4291_REVNo3)
   1.0522e-06 prot_O75414 [extracellular] + pmet_HMR_4291_REV [cytosol] => ADP [cytosol] + ITP [cytosol]
   Genes: NME6

389. (reversible) (No4) (HMR_4291_REVNo4)
   1.0522e-06 prot_P15531 [extracellular] + pmet_HMR_4291_REV [cytosol] => ADP [cytosol] + ITP [cytosol]
   Genes: NME1

390. (reversible) (No5) (HMR_4291_REVNo5)
   1.0522e-06 prot_P22392 [extracellular] + pmet_HMR_4291_REV [cytosol] => ADP [cytosol] + ITP [cytosol]
   Genes: NME2

391. (No2) (HMR_4486No2)
   2.7503e-06 prot_P19367 [extracellular] + pmet_HMR_4486 [cytosol] => glucose-6-phosphate [cytosol] + H+ [cytosol] + IDP [cytosol]
   Genes: HK1

392. (No3) (HMR_4486No3)
   2.7503e-06 prot_P52789 [extracellular] + pmet_HMR_4486 [cytosol] => glucose-6-phosphate [cytosol] + H+ [cytosol] + IDP [cytosol]
   Genes: HK2

393. (arm) (arm_HMR_6602)
   H2O2 + urate => pmet_HMR_6602  (cytosol)
   Genes: PRDX6 or PXDN or PXDNL

394. (No1) (HMR_6602No1)
   pmet_HMR_6602 [cytosol] + 2.9026e-07 prot_P30041 [extracellular] => alloxan [cytosol] + 2 H+ [cytosol] + urea [cytosol]
   Genes: PRDX6

395. (reversible) (arm) (arm_HMR_6602_REV)
   alloxan + 2 H+ + urea => pmet_HMR_6602_REV  (cytosol)
   Genes: PRDX6 or PXDN or PXDNL

396. (reversible) (No1) (HMR_6602_REVNo1)
   1.3275e-08 prot_P30041 [extracellular] + pmet_HMR_6602_REV [cytosol] => H2O2 [cytosol] + urate [cytosol]
   Genes: PRDX6

397. (reversible) (No2) (HMR_6602_REVNo2)
   2.0425e-05 prot_Q92626 [extracellular] + pmet_HMR_6602_REV [cytosol] => H2O2 [cytosol] + urate [cytosol]
   Genes: PXDN

398. (reversible) (No3) (HMR_6602_REVNo3)
   2.0425e-05 prot_A1KZ92 [extracellular] + pmet_HMR_6602_REV [cytosol] => H2O2 [cytosol] + urate [cytosol]
   Genes: PXDNL

399. (No2) (HMR_6602No2)
   pmet_HMR_6602 [cytosol] + 4.5314e-05 prot_Q92626 [extracellular] => alloxan [cytosol] + 2 H+ [cytosol] + urea [cytosol]
   Genes: PXDN

400. (No3) (HMR_6602No3)
   pmet_HMR_6602 [cytosol] + 4.5314e-05 prot_A1KZ92 [extracellular] => alloxan [cytosol] + 2 H+ [cytosol] + urea [cytosol]
   Genes: PXDNL

401. (arm) (arm_HMR_6603)
   H2O2 + urate => pmet_HMR_6603  (extracellular)
   Genes: PRDX6 or PXDN or PXDNL

402. (No1) (HMR_6603No1)
   2.9026e-07 prot_P30041 + pmet_HMR_6603 => alloxan + 2 H+ + urea  (extracellular)
   Genes: PRDX6

403. (reversible) (arm) (arm_HMR_6603_REV)
   alloxan + 2 H+ + urea => pmet_HMR_6603_REV  (extracellular)
   Genes: PRDX6 or PXDN or PXDNL

404. (reversible) (No1) (HMR_6603_REVNo1)
   1.3275e-08 prot_P30041 + pmet_HMR_6603_REV => H2O2 + urate  (extracellular)
   Genes: PRDX6

405. (reversible) (No2) (HMR_6603_REVNo2)
   2.0425e-05 prot_Q92626 + pmet_HMR_6603_REV => H2O2 + urate  (extracellular)
   Genes: PXDN

406. (reversible) (No3) (HMR_6603_REVNo3)
   2.0425e-05 prot_A1KZ92 + pmet_HMR_6603_REV => H2O2 + urate  (extracellular)
   Genes: PXDNL

407. (No2) (HMR_6603No2)
   4.5314e-05 prot_Q92626 + pmet_HMR_6603 => alloxan + 2 H+ + urea  (extracellular)
   Genes: PXDN

408. (No3) (HMR_6603No3)
   4.5314e-05 prot_A1KZ92 + pmet_HMR_6603 => alloxan + 2 H+ + urea  (extracellular)
   Genes: PXDNL